Pathway: One carbon pool by folate - Klebsiella sp. X13
KEGG pathway rao00670
Organism: Klebsiella sp. X13 (Prokaryotes > Bacteria > Enterobacteria > Klebsiella)
Projected from a reference pathway through KEGG orthologs, so not all of it need apply to this organism.
Class: Metabolism > Metabolism of cofactors and vitamins

## Methionine degradation (module M00035, complete in this genome)
Step 1: L-Methionine => S-Adenosyl-L-methionine. Orthophosphate + Diphosphate + S-Adenosyl-L-methionine <=> ATP + L-Methionine + H2O (R00177, EC 2.5.1.6). Catalysed by S-adenosylmethionine synthetase: DSD31_04070, DSD31_10035.
Step 2: S-Adenosyl-L-methionine => S-Adenosyl-L-homocysteine. S-Adenosyl-L-methionine + DNA cytosine <=> S-Adenosyl-L-homocysteine + 5-Methylcytosine in DNA (R04858, EC 2.1.1.37). Catalysed by DNA (cytosine-5)-methyltransferase 1: DSD31_09010.
Step 3: S-Adenosyl-L-homocysteine => L-Homocysteine. S-Adenosyl-L-homocysteine + H2O <=> Adenosine + L-Homocysteine (R00192, EC 3.13.2.1). Catalysed by adenosylhomocysteinase: DSD31_08640.
Step 4: L-Serine + L-Homocysteine => L-Cystathionine. L-Serine + L-Homocysteine <=> L-Cystathionine + H2O (R01290, EC 4.2.1.22). Catalysed by cystathionine beta-synthase: DSD31_03775.

## Betaine biosynthesis, choline => betaine (module M00555, complete in this genome)
Step 1: Choline => Betaine aldehyde. Choline + Acceptor <=> Betaine aldehyde + Reduced acceptor (R01025, EC 1.1.99.1). Catalysed by choline dehydrogenase: DSD31_08845, betA (DSD31_18700).
Step 2: Betaine aldehyde => Betaine. Betaine aldehyde + NAD+ + H2O <=> Betaine + NADH + 2 H+ (R02565, EC 1.2.1.8). Catalysed by betaine-aldehyde dehydrogenase: DSD31_18695. Alternatively: Betaine aldehyde + NADP+ + H2O <=> Betaine + NADPH + 2 H+ (R02566, EC 1.2.1.8). Catalysed by betaine-aldehyde dehydrogenase: DSD31_18695.

## C1-unit interconversion, prokaryotes (module M00140, partly present)
Step 1: Tetrahydrofolate <=> 5,10-Methylenetetrahydrofolate. 5,10-Methylenetetrahydrofolate + Glycine + H2O <=> Tetrahydrofolate + L-Serine (R00945, EC 2.1.2.1). Catalysed by glycine hydroxymethyltransferase: DSD31_06475.
Step 2: 5,10-Methylenetetrahydrofolate <=> 5,10-Methenyltetrahydrofolate. 5,10-Methylenetetrahydrofolate + NADP+ <=> 5,10-Methenyltetrahydrofolate + NADPH (R01220, EC 1.5.1.5). Catalysed by methylenetetrahydrofolate dehydrogenase (NADP+) / methenyltetrahydrofolate cyclohydrolase: DSD31_19345.
Step 3: 5,10-Methenyltetrahydrofolate <=> 10-Formyltetrahydrofolate. 5,10-Methenyltetrahydrofolate + H2O <=> 10-Formyltetrahydrofolate + H+ (R01655, EC 3.5.4.9). Catalysed by methylenetetrahydrofolate dehydrogenase (NADP+) / methenyltetrahydrofolate cyclohydrolase: DSD31_19345.
Step 4: 10-Formyltetrahydrofolate <=> Tetrahydrofolate. Reaction R00943. No gene is listed for this step.

## Further reactions
- L-Cystathionine => L-Cysteine. L-Cystathionine + H2O <=> L-Cysteine + Ammonia + 2-Oxobutanoate (R01001, EC 4.4.1.1). Catalysed by cystathionine gamma-lyase: DSD31_03770, DSD31_23775.
- 5-Methyltetrahydrofolate <=> Tetrahydrofolate. 5-Methyltetrahydrofolate + L-Homocysteine <=> Tetrahydrofolate + L-Methionine (R00946, EC 2.1.1.13). Catalysed by 5-methyltetrahydrofolate--homocysteine methyltransferase: DSD31_24365.
- Tetrahydrofolate <=> 5,10-Methylenetetrahydrofolate. [Protein]-S8-aminomethyldihydrolipoyllysine + Tetrahydrofolate <=> Dihydrolipoylprotein + 5,10-Methylenetetrahydrofolate + Ammonia (R04125, EC 2.1.2.10). Catalysed by glycine cleavage system T protein (aminomethyltransferase): gcvT (DSD31_04275).
- 5,10-Methylenetetrahydrofolate <=> Dihydrofolate. dUMP + 5,10-Methylenetetrahydrofolate <=> Dihydrofolate + dTMP (R02101, EC 2.1.1.45). Catalysed by thymidylate synthase: DSD31_04855.
- Dihydrofolate <=> Tetrahydrofolate. Tetrahydrofolate + NAD+ <=> Dihydrofolate + NADH + H+ (R00936, EC 1.5.1.3). Catalysed by dihydrofolate reductase: DSD31_21650; dihydromonapterin reductase / dihydrofolate reductase: DSD31_11720.
- Dihydrofolate <=> Tetrahydrofolate. Tetrahydrofolate + NADP+ <=> Dihydrofolate + NADPH + H+ (R00939, EC 1.5.1.3). Catalysed by dihydrofolate reductase: DSD31_21650; dihydromonapterin reductase / dihydrofolate reductase: DSD31_11720.
- 5,10-Methylenetetrahydrofolate => 5-Methyltetrahydrofolate. 5-Methyltetrahydrofolate + NAD+ <=> 5,10-Methylenetetrahydrofolate + NADH + H+ (R07168, EC 1.5.1.54). Catalysed by methylenetetrahydrofolate reductase (NADH): DSD31_25170.
- 5,10-Methenyltetrahydrofolate => Folinic acid. Folinic acid <=> 5,10-Methenyltetrahydrofolate + H2O (R02300, EC 2.1.2.10). Catalysed by glycine cleavage system T protein (aminomethyltransferase): gcvT.
- Folinic acid => 5,10-Methenyltetrahydrofolate. ATP + Folinic acid + H+ <=> ADP + Orthophosphate + 5,10-Methenyltetrahydrofolate (R02301, EC 6.3.3.2). Catalysed by 5-formyltetrahydrofolate cyclo-ligase: DSD31_04235.
- 5,10-Methenyltetrahydrofolate => Tetrahydrofolate. 5'-Phosphoribosylglycinamide + 5,10-Methenyltetrahydrofolate + H2O <=> 5'-Phosphoribosyl-N-formylglycinamide + Tetrahydrofolate (R04326, EC 2.1.2.2). Catalysed by phosphoribosylglycinamide formyltransferase 1: DSD31_06735.
- 10-Formyltetrahydrofolate => Tetrahydrofolate. 10-Formyltetrahydrofolate + H2O <=> Formate + Tetrahydrofolate (R00944, EC 3.5.1.10). Catalysed by formyltetrahydrofolate deformylase: purU (DSD31_10340).
- 10-Formyltetrahydrofolate <=> Tetrahydrofolate. 10-Formyltetrahydrofolate + 5'-Phosphoribosylglycinamide <=> Tetrahydrofolate + 5'-Phosphoribosyl-N-formylglycinamide (R04325, EC 2.1.2.2). Catalysed by phosphoribosylglycinamide formyltransferase 1: DSD31_06735.
- 10-Formyltetrahydrofolate <=> Tetrahydrofolate. 10-Formyltetrahydrofolate + 1-(5'-Phosphoribosyl)-5-amino-4-imidazolecarboxamide <=> Tetrahydrofolate + 1-(5'-Phosphoribosyl)-5-formamido-4-imidazolecarboxamide (R04560, EC 2.1.2.3). Catalysed by phosphoribosylaminoimidazolecarboxamide formyltransferase / IMP cyclohydrolase: purH (DSD31_24440).
- L-Homocysteine => L-Methionine. S-Methyl-L-methionine + L-Homocysteine <=> 2 L-Methionine (R11063, EC 2.1.1.10). Catalysed by homocysteine S-methyltransferase: DSD31_20305.
- Folate => Tetrahydrofolate. Tetrahydrofolate + 2 NAD+ <=> Folate + 2 NADH + 2 H+ (R00937, EC 1.5.1.3). Catalysed by dihydrofolate reductase: DSD31_21650.
- Folate => Tetrahydrofolate. Tetrahydrofolate + 2 NADP+ <=> Folate + 2 NADPH + 2 H+ (R00940, EC 1.5.1.3). Catalysed by dihydrofolate reductase: DSD31_21650.
- Folate <=> Dihydrofolate. Dihydrofolate + NAD+ <=> Folate + NADH + H+ (R02235, EC 1.5.1.3). Catalysed by dihydrofolate reductase: DSD31_21650.
- Folate <=> Dihydrofolate. Dihydrofolate + NADP+ <=> Folate + NADPH + H+ (R02236, EC 1.5.1.3). Catalysed by dihydrofolate reductase: DSD31_21650.

## Other genes on the map
- DSD31_04285: aminomethyl-transferring glycine dehydrogenase [K00281; EC 1.4.4.2]
- lpdA (DSD31_21275): dihydrolipoyl dehydrogenase [K00382; EC 1.8.1.4]
- gcvH (DSD31_04280): glycine cleavage system protein GcvH [K02437]

## Modules complete in this genome
- Tetrahydrofolate biosynthesis, GTP => THF (M00126)
- Methionine degradation (M00035)
- Cysteine biosynthesis, homocysteine + serine => cysteine (M00338)
- Betaine biosynthesis, choline => betaine (M00555)
- Glycine cleavage system (M00621)
